workspaceWorkingMsiModel25Aug (franciscozorrilla/Chalmers-iGEM2018): Pyruvate metabolism
Organism: an organism or community that the file does not name
4 reactions.
The model file names no subsystems; reactions are grouped by the subsystem or pathway that their identifiers have in BiGG, VMH, KEGG or MetaCyc, so a group may be only a fragment of its pathway.

- 2 Acetyl-CoA -> Acetoacetyl-CoA + CoA in the system. acetyl CoA C acetyltransferase, no gene assigned.
- Acetyl-CoA + CO2 + 2 ferredoxin (reduced) 2[4Fe-4S] -> CoA + 2 ferredoxin (oxidized) 2[4Fe-4S] + Pyruvate in the system. pyruvate_synthase, no gene assigned.
- ATP + CO2 + H2O + Pyruvate -> ADP + Oxaloacetate + Phosphate in the system. pyruvate_carboxylase, no gene assigned.
- ATP + H2O + Pyruvate -> AMP + Phosphoenolpyruvate + Phosphate in the system. phosphoenolpyruvate_synthase, no gene assigned.